AGORA2 Yersinia enterocolitica subsp palearctica 105 5Rr: Vitamin B6 metabolism
Organism: Yersinia enterocolitica subsp palearctica 105 5Rr
16 reactions and 22 genes.

reaction | equation | compartment | EC | gene rule | PMID
E4PD: Erythrose 4-phosphate dehydrogenase | D-Erythrose 4-phosphate + H2O + NAD+ <-> 4-Phospho-D-erythronate + 2 H+ + NADH | cytosol | 1.2.1.72 | 994476.3.2488.peg | -
PERD: Erythronate 4-phosphate (4per) dehydrogenase | 4-Phospho-D-erythronate + NAD+ <-> H+ + NADH + 2-Oxo-3-hydroxy-4-phosphobutanoate | cytosol | 1.1.1.290 | 994476.3.1756_4.peg or 994476.3.2992_4.peg or 994476.3.3053_3.peg or 994476.3.794_4.peg | -
OHPBAT: O-Phospho-4-hydroxy-L-threonine:2-oxoglutarate aminotransferase | L-glutamate + 2-Oxo-3-hydroxy-4-phosphobutanoate <-> 2-Oxoglutarate + O-Phospho-4-hydroxy-L-threonine | cytosol | 2.6.1.52 | 994476.3.2811.peg | -
4HTHRS: 4-Hydroxy-L-threonine synthase | H2O + O-Phospho-4-hydroxy-L-threonine -> 4-Hydroxy-L-threonine + phosphate | cytosol | 4.2.3.1 | WP_013649213.1 or YE105_RS03220 | -
PHTHRDH: NAD-dependent threonine 4-phosphate dehydrogenase | NAD+ + O-Phospho-4-hydroxy-L-threonine <-> 2-Amino-3-oxo-4-phosphonooxybutyrate + H+ + NADH | cytosol | 1.1.1.262 | 994476.3.664_6.peg | -
AMOPBHL: 4-hydroxythreonine-4-phosphate dehydrogenase | 2-Amino-3-oxo-4-phosphonooxybutyrate + H+ -> 3-Amino-2-oxopropyl phosphate + CO2 | cytosol | 1.1.1.262 | YE105_RS03370 | -
PDX5PSYN: pyridoxine 5-phosphate synthase | 3-Amino-2-oxopropyl phosphate + 1-deoxy-D-xylulose 5-phosphate -> 2 H2O + H+ + Pyridoxine 5-phosphate + phosphate | cytosol | 2.6.99.2 | 994476.3.3350.peg | -
PDX5PO: Pyridoxine 5-Phosphate Oxidase | O2 + Pyridoxine 5-phosphate -> Hydrogen peroxide + Pyridoxal 5-phosphate | cytosol | 1.4.3.5 | 994476.3.2202.peg | -
PYDXPP: Pyridoxal 5-Phosphate Phosphatase | H2O + Pyridoxal 5-phosphate -> phosphate + Pyridoxal | cytosol | 3.1.3.74 | 994476.3.1458_16.peg | -
PYDXDH: Pyridoxal Dehydrogenase | H2O + O2 + Pyridoxal -> 4-pyridoxate + Hydrogen peroxide | cytosol | 1.2.3.8 | WP_005164659.1 | -
PYDXK: Pyridoxal Kinase | ATP + Pyridoxal -> ADP + H+ + Pyridoxal 5-phosphate | cytosol | 2.7.1.35 | 994476.3.2204_11.peg | -
PDX5PO2: pyridoxine 5-phosphate oxidase (anaerboic | NAD+ + Pyridoxine 5-phosphate -> H+ + NADH + Pyridoxal 5-phosphate | cytosol | 1.4.3.5 | - | -
POTOR: 4-(phosphonooxy)threonine:NAD oxidoreductase | NAD+ + O-Phospho-4-hydroxy-L-threonine <-> 3-Amino-2-oxopropyl phosphate + CO2 + NADH | cytosol | - | YE105_RS03370 | -
PYDAMK: Pyridoxamine Kinase | ATP + Pyridoxamine -> ADP + H+ + Pyridoxamine 5-phosphate | cytosol | 2.7.1.35 | (WP_005165910.1 or YE105_RS10835) or (WP_013649212.1 or YE105_RS03215) | -
PYAM5POr: Pyridoxamine 5-Phosphate Oxidase | H2O + O2 + Pyridoxamine 5-phosphate -> Hydrogen peroxide + Ammonium + Pyridoxal 5-phosphate | cytosol | 1.4.3.5 | YE105_RS10825 or WP_005158412.1 or WP_013649858.1 | -
PYDXNK: Pyridoxine Kinase | ATP + Pyridoxine -> ADP + H+ + Pyridoxine 5-phosphate | cytosol | 2.7.1.35 | (WP_005165910.1 or YE105_RS10835) or (YE105_RS03215 or WP_013649212.1) | -